new_model_v2 (LewisLabUCSD/celegans_reconciliation): Transport (part 2 of 2)
Organism: an organism or community that the file does not name
442 reactions and 16 genes.

226. dGDP and dCDP transport (TCM0099)
   dGDP [cytosol] + dCDP [mitochondrion] => dCDP [cytosol] + dGDP [mitochondrion]
   Genes: ND

227. ATP and dCDP transport (TCM0091)
   ATP [mitochondrion] + dCDP [cytosol] => ATP [cytosol] + dCDP [mitochondrion]
   Genes: ND

228. dTTP and dCDP transport (TCM0153)
   dTTP [cytosol] + dCDP [mitochondrion] => dCDP [cytosol] + dTTP [mitochondrion]
   Genes: ND

229. dUDP and dCDP transport (TCM0110)
   dCDP [cytosol] + dUDP [mitochondrion] => dUDP [cytosol] + dCDP [mitochondrion]
   Genes: ND

230. dUTP and dCDP transport (TCM0150)
   dUTP [cytosol] + dCDP [mitochondrion] => dCDP [cytosol] + dUTP [mitochondrion]
   Genes: ND

231. dGDP and dCDP transport (TCM0083)
   dCDP [cytosol] + dGDP [mitochondrion] => dGDP [cytosol] + dCDP [mitochondrion]
   Genes: ND

232. dGTP and dCDP transport (TCM0127)
   dGTP [cytosol] + dCDP [mitochondrion] => dCDP [cytosol] + dGTP [mitochondrion]
   Genes: ND

233. ADP and dCDP transport (TCM0161)
   ADP [mitochondrion] + dCDP [cytosol] => ADP [cytosol] + dCDP [mitochondrion]
   Genes: ND

234. dUDP and dCDP transport (TCM0125)
   dUDP [cytosol] + dCDP [mitochondrion] => dCDP [cytosol] + dUDP [mitochondrion]
   Genes: ND

235. dUDP and dGDP transport (TCM0114)
   dGDP [cytosol] + dUDP [mitochondrion] => dUDP [cytosol] + dGDP [mitochondrion]
   Genes: ND

236. dGDP and dATP transport (TCM0218)
   dATP [cytosol] + dGDP [mitochondrion] => dGDP [cytosol] + dATP [mitochondrion]
   Genes: ND

237. dGDP and ATP transport (TCM0140)
   ATP [mitochondrion] + dGDP [cytosol] => ATP [cytosol] + dGDP [mitochondrion]
   Genes: ND

238. dGDP and dGTP transport (TCM0098)
   dGTP [cytosol] + dGDP [mitochondrion] => dGDP [cytosol] + dGTP [mitochondrion]
   Genes: ND

239. dTDP and dGDP transport (TCM0172)
   dGDP [cytosol] + dTDP [mitochondrion] => dTDP [cytosol] + dGDP [mitochondrion]
   Genes: ND

240. dGDP and dCTP transport (TCM0188)
   dCTP [cytosol] + dGDP [mitochondrion] => dGDP [cytosol] + dCTP [mitochondrion]
   Genes: ND

241. dUTP and dGDP transport (TCM0221)
   dUTP [cytosol] + dGDP [mitochondrion] => dGDP [cytosol] + dUTP [mitochondrion]
   Genes: ND

242. dUDP and dGDP transport (TCM0076)
   dUDP [cytosol] + dGDP [mitochondrion] => dGDP [cytosol] + dUDP [mitochondrion]
   Genes: ND

243. dUDP and dGTP transport (TCM0200)
   dGTP [cytosol] + dUDP [mitochondrion] => dUDP [cytosol] + dGTP [mitochondrion]
   Genes: ND

244. dUDP and ADP transport (TCM0087)
   ADP [mitochondrion] + dUDP [cytosol] => ADP [cytosol] + dUDP [mitochondrion]
   Genes: ND

245. dUDP and dUTP transport (TCM0154)
   dUTP [cytosol] + dUDP [mitochondrion] => dUDP [cytosol] + dUTP [mitochondrion]
   Genes: ND

246. dUDP and ATP transport (TCM0187)
   ATP [mitochondrion] + dUDP [cytosol] => ATP [cytosol] + dUDP [mitochondrion]
   Genes: ND

247. dUDP and dCTP transport (TCM0137)
   dCTP [cytosol] + dUDP [mitochondrion] => dUDP [cytosol] + dCTP [mitochondrion]
   Genes: ND

248. dTTP and dUDP transport (TCM0131)
   dTTP [cytosol] + dUDP [mitochondrion] => dUDP [cytosol] + dTTP [mitochondrion]
   Genes: ND

249. dTDP and dGDP transport (TCM0105)
   dTDP [cytosol] + dGDP [mitochondrion] => dGDP [cytosol] + dTDP [mitochondrion]
   Genes: ND

250. dTDP and dUTP transport (TCM0082)
   dUTP [cytosol] + dTDP [mitochondrion] => dTDP [cytosol] + dUTP [mitochondrion]
   Genes: ND

251. dTDP and ADP transport (TCM0088)
   ADP [mitochondrion] + dTDP [cytosol] => ADP [cytosol] + dTDP [mitochondrion]
   Genes: ND

252. dTDP and dTTP transport (TCM0160)
   dTTP [cytosol] + dTDP [mitochondrion] => dTDP [cytosol] + dTTP [mitochondrion]
   Genes: ND

253. dTDP and dCDP transport (TCM0163)
   dTDP [cytosol] + dCDP [mitochondrion] => dCDP [cytosol] + dTDP [mitochondrion]
   Genes: ND

254. dTDP and dGTP transport (TCM0070)
   dGTP [cytosol] + dTDP [mitochondrion] => dTDP [cytosol] + dGTP [mitochondrion]
   Genes: ND

255. dATP and dCDP transport (TCM0220)
   dATP [cytosol] + dCDP [mitochondrion] => dCDP [cytosol] + dATP [mitochondrion]
   Genes: ND

256. dCDP and dCTP transport (TCM0184)
   dCTP [cytosol] + dCDP [mitochondrion] => dCDP [cytosol] + dCTP [mitochondrion]
   Genes: ND

257. dTTP and ATP transport (TCM0080)
   ATP [mitochondrion] + dTTP [cytosol] => ATP [cytosol] + dTTP [mitochondrion]
   Genes: ND

258. Sucrose transport (TCE1156)
   Sucrose [extracellular space] => Sucrose [cytosol]
   Genes: ND

259. NMN transport (TCE1158)
   NMN [extracellular space] => NMN [cytosol]
   Genes: ND

260. NMN transport (TCM1072)
   NMN [cytosol] <=> NMN [mitochondrion]
   Genes: ND

261. Superoxide anion transport (TCM0158)
   Superoxide anion [cytosol] <=> Superoxide anion [mitochondrion]
   Genes: ND

262. Inosine transport (TCE0605)
   Inosine [extracellular space] <=> Inosine [cytosol]
   Genes: ND

263. Inosine transport (TCM0129)
   Inosine [cytosol] <=> Inosine [mitochondrion]
   Genes: ND

264. globoside  transport (TCE0768)
   globoside [cytosol] <=> globoside [extracellular space]
   Genes: ND

265. 5-Hydroxy-L-tryptophan transport (TCE0600)
   2 ATP [cytosol] + 2 H2O [cytosol] + 3 5-Hydroxy-L-tryptophan [cytosol] => 2 ADP [cytosol] + 2 H+ [cytosol] + 2 Phosphate [cytosol] + 3 5-Hydroxy-L-tryptophan [extracellular space]
   Genes: ND

266. Nicotinamide transport (TCE0766)
   Nicotinamide [extracellular space] => Nicotinamide [cytosol]
   Genes: ND

267. dUTP and ATP transport (TCM0126)
   ATP [mitochondrion] + dUTP [cytosol] => ATP [cytosol] + dUTP [mitochondrion]
   Genes: ND

268. pentaglutamyl folate (THF) transport (TCM0084)
   pentaglutamyl folate (THF) [mitochondrion] => pentaglutamyl folate (THF) [cytosol]
   Genes: ND

269. Maltose transport (TCE0332)
   Maltose [extracellular space] <=> Maltose [cytosol]
   Genes: ND

270. L-Arginine transport (TCE1208)
   L-Arginine [extracellular space] <=> L-Arginine [cytosol]
   Genes: ND

271. L-Arginine transport (TCM0094)
   L-Arginine [cytosol] <=> L-Arginine [mitochondrion]
   Genes: ND

272. D-Galactose transport (TCE0338)
   D-Galactose [extracellular space] <=> D-Galactose [cytosol]
   Genes: ND

273. Glycolaldehyde transport (TCE1204)
   Glycolaldehyde [extracellular space] <=> Glycolaldehyde [cytosol]
   Genes: ND

274. Glycolaldehyde transport (TCM1062)
   Glycolaldehyde [cytosol] <=> Glycolaldehyde [mitochondrion]
   Genes: ND

275. D-Glucosamine 6-phosphate transport (TCE1206)
   D-Glucosamine 6-phosphate [extracellular space] <=> D-Glucosamine 6-phosphate [cytosol]
   Genes: ND

276. Cytidine transport (TCE0784)
   Cytidine [extracellular space] <=> Cytidine [cytosol]
   Genes: ND

277. Cytidine transport (TCM0173)
   Cytidine [cytosol] <=> Cytidine [mitochondrion]
   Genes: ND

278. Norepinephrine transport (TCE0781)
   Norepinephrine [extracellular space] <=> Norepinephrine [cytosol]
   Genes: ND

279. Deoxyguanosine transport (TCE0788)
   Deoxyguanosine [extracellular space] <=> Deoxyguanosine [cytosol]
   Genes: ND

280. Deoxyguanosine transport (TCM0168)
   Deoxyguanosine [cytosol] <=> Deoxyguanosine [mitochondrion]
   Genes: ND

281. L-Aspartate transport (TCE1117)
   L-Aspartate [extracellular space] <=> L-Aspartate [cytosol]
   Genes: ND

282. L-Aspartate transport (TCM1097)
   L-Aspartate [cytosol] <=> L-Aspartate [mitochondrion]
   Genes: ND

283. L-Aspartate and 3-Sulfino-L-alanine transport (TCM0075)
   L-Aspartate [cytosol] + 3-Sulfino-L-alanine [mitochondrion] <=> L-Aspartate [mitochondrion] + 3-Sulfino-L-alanine [cytosol]
   Genes: ND

284. Sodium and Selenate transport (TCE0346)
   3 Sodium [extracellular space] + Selenate [extracellular space] <=> Selenate [cytosol] + 3 Sodium [cytosol]
   Genes: ND

285. Thymidine transport (TCE0345)
   Thymidine [extracellular space] => Thymidine [cytosol]
   Genes: ND

286. Thymidine transport (TCM0213)
   Thymidine [cytosol] <=> Thymidine [mitochondrion]
   Genes: ND

287. tetradecanoate (n-C14:0) transport (TCE1296)
   tetradecanoate (n-C14:0) [extracellular space] => tetradecanoate (n-C14:0) [cytosol]
   Genes: ND

288. L-Alanine transport (TCE1297)
   L-Alanine [extracellular space] <=> L-Alanine [cytosol]
   Genes: ND

289. alanine transport into mitochondria (TCM5030)
   L-Alanine [cytosol] => L-Alanine [mitochondrion]
   Genes: ND

290. D-Mannose transport (TCE0424)
   D-Mannose [extracellular space] <=> D-Mannose [cytosol]
   Genes: ND

291. Phosphate transport (TCM1292)
   Phosphate [cytosol] <=> Phosphate [mitochondrion]
   Genes: ND

292. L-Tyrosine transport (TCE0521)
   L-Tyrosine [extracellular space] <=> L-Tyrosine [cytosol]
   Genes: ND

293. L-Tyrosine transport (TCM1082)
   L-Tyrosine [cytosol] <=> L-Tyrosine [mitochondrion]
   Genes: ND

294. 2-Hydroxybutyrate transport (TCE0644)
   2-Hydroxybutyrate [extracellular space] <=> 2-Hydroxybutyrate [cytosol]
   Genes: ND

295. Indole-3-acetate transport (TCM1061)
   Indole-3-acetate [cytosol] <=> Indole-3-acetate [mitochondrion]
   Genes: ND

296. Indole-3-acetaldehyde transport (TCM1063)
   Indole-3-acetaldehyde [cytosol] <=> Indole-3-acetaldehyde [mitochondrion]
   Genes: ND

297. 5,10-Methylenetetrahydrofolate transport (TCM1069)
   5,10-Methylenetetrahydrofolate [cytosol] <=> 5,10-Methylenetetrahydrofolate [mitochondrion]
   Genes: ND

298. Thiocyanate transport (TCM0162)
   Thiocyanate [mitochondrion] => Thiocyanate [cytosol]
   Genes: ND

299. Thiocyanate transport (TCE0487)
   Thiocyanate [cytosol] => Thiocyanate [extracellular space]
   Genes: ND

300. ADP and dCTP transport (TCM0165)
   ADP [mitochondrion] + dCTP [cytosol] => ADP [cytosol] + dCTP [mitochondrion]
   Genes: ND

301. L-Cysteine transport (TCE0735)
   L-Cysteine [extracellular space] <=> L-Cysteine [cytosol]
   Genes: ND

302. cysteine transport to mitochondria (TCM5027)
   L-Cysteine [cytosol] => L-Cysteine [mitochondrion]
   Genes: ND

303. Deoxyadenosine transport (TCE0732)
   Deoxyadenosine [extracellular space] <=> Deoxyadenosine [cytosol]
   Genes: ND

304. ADPribose transport (TCE0739)
   ADPribose [extracellular space] => ADPribose [cytosol]
   Genes: ND

305. ATP and dCTP transport (TCM0149)
   ATP [mitochondrion] + dCTP [cytosol] => ATP [cytosol] + dCTP [mitochondrion]
   Genes: ND

306. Peptidyl-L-lysine transport (TCE0825)
   Peptidyl-L-lysine [extracellular space] <=> Peptidyl-L-lysine [cytosol]
   Genes: ND

307. Histone-L-Lysine transport (TCE2003)
   Histone-L-Lysine [extracellular space] <=> Histone-L-Lysine [cytosol]
   Genes: ND

308. S-Adenosyl-L-homocysteine transport (TCM1091)
   S-Adenosyl-L-homocysteine [cytosol] <=> S-Adenosyl-L-homocysteine [mitochondrion]
   Genes: ND

309. O-Acetylcarnitine and L-Carnitine transport (TCM1096)
   L-Carnitine [mitochondrion] + O-Acetylcarnitine [cytosol] => L-Carnitine [cytosol] + O-Acetylcarnitine [mitochondrion]
   Genes: ND

310. (S)-3-Methyl-2-oxopentanoate transport (TCM1098)
   (S)-3-Methyl-2-oxopentanoate [cytosol] <=> (S)-3-Methyl-2-oxopentanoate [mitochondrion]
   Genes: ND

311. Ceramide 1-phosphate transport (TCE0460)
   ceramide 1-phosphate [cytosol] <=> ceramide 1-phosphate [extracellular space]
   Genes: ND

312. Histamine transport (TCE0464)
   Histamine [extracellular space] <=> Histamine [cytosol]
   Genes: ND

313. 3alpha,7alpha,12alpha-Trihydroxy-5beta-cholestanoate transport (TCM1027)
   3alpha,7alpha,12alpha-Trihydroxy-5beta-cholestanoate [mitochondrion] <=> 3alpha,7alpha,12alpha-Trihydroxy-5beta-cholestanoate [cytosol]
   Genes: ND

314. D-Xylose transport (TCE1298)
   D-Xylose [extracellular space] <=> D-Xylose [cytosol]
   Genes: ND

315. Taurine and Sodium transport (TCE0417)
   2 Sodium [extracellular space] + Taurine [extracellular space] <=> Taurine [cytosol] + 2 Sodium [cytosol]
   Genes: ND

316. 3-Methylimidazoleacetic acid transport (TCE0416)
   3-Methylimidazoleacetic acid [cytosol] <=> 3-Methylimidazoleacetic acid [extracellular space]
   Genes: ND

317. Serotonin transport (TCE0414)
   Serotonin [extracellular space] <=> Serotonin [cytosol]
   Genes: ND

318. Oxidized glutathione transport (TCE1148)
   Oxidized glutathione [extracellular space] => Oxidized glutathione [cytosol]
   Genes: ND

319. S-Adenosyl-L-methionine transport (TCE1149)
   S-Adenosyl-L-methionine [extracellular space] => S-Adenosyl-L-methionine [cytosol]
   Genes: ND

320. S-Adenosyl-L-methionine transport (TCM1067)
   S-Adenosyl-L-methionine [cytosol] <=> S-Adenosyl-L-methionine [mitochondrion]
   Genes: ND

321. Adenosine transport (TCE0779)
   Adenosine [extracellular space] <=> Adenosine [cytosol]
   Genes: ND

322. Adenosine transport (TCM0185)
   Adenosine [cytosol] <=> Adenosine [mitochondrion]
   Genes: ND

323. Pyruvate transport (TCE0674)
   Pyruvate [extracellular space] <=> Pyruvate [cytosol]
   Genes: ND

324. Pyruvate transport (TCM1280)
   Pyruvate [cytosol] <=> Pyruvate [mitochondrion]
   Genes: ND

325. Guanosine transport (TCE0772)
   Guanosine [extracellular space] <=> Guanosine [cytosol]
   Genes: ND

326. Guanosine transport (TCM0197)
   Guanosine [cytosol] <=> Guanosine [mitochondrion]
   Genes: ND

327. 7-alpha,27-Dihydroxycholesterol transport (TCE0777)
   7-alpha,27-Dihydroxycholesterol [cytosol] <=> 7-alpha,27-Dihydroxycholesterol [extracellular space]
   Genes: ND

328. Adenine transport (TCE0333)
   Adenine [extracellular space] <=> Adenine [cytosol]
   Genes: ND

329. Adenine transport (TCM1053)
   Adenine [cytosol] <=> Adenine [mitochondrion]
   Genes: ND

330. 1-Methylnicotinamide transport (TCE0574)
   ATP [cytosol] + H2O [cytosol] + 1-Methylnicotinamide [cytosol] => ADP [cytosol] + H+ [cytosol] + Phosphate [cytosol] + 1-Methylnicotinamide [extracellular space]
   Genes: ND

331. Vaccenic acid transport (TCE0576)
   Vaccenic acid [extracellular space] <=> Vaccenic acid [cytosol]
   Genes: ND

332. 3,4-Dihydroxyphenylethyleneglycol transport (TCE0571)
   3,4-Dihydroxyphenylethyleneglycol [cytosol] <=> 3,4-Dihydroxyphenylethyleneglycol [extracellular space]
   Genes: ND

333. Deoxyuridine transport (TCE0573)
   Deoxyuridine [extracellular space] <=> Deoxyuridine [cytosol]
   Genes: ND

334. Formaldehyde transport (TCM0134)
   Formaldehyde [mitochondrion] <=> Formaldehyde [cytosol]
   Genes: ND

335. Acetoacetate transport (TCE0706)
   Acetoacetate [extracellular space] <=> Acetoacetate [cytosol]
   Genes: ND

336. Acetoacetate transport (TCM0072)
   Acetoacetate [cytosol] <=> Acetoacetate [mitochondrion]
   Genes: ND

337. L-Asparagine transport (TCE1211)
   L-Asparagine [extracellular space] <=> L-Asparagine [cytosol]
   Genes: ND

338. L-Asparagine transport (TCM1070)
   L-Asparagine [cytosol] <=> L-Asparagine [mitochondrion]
   Genes: ND

339. L-Threonine transport (TCE1194)
   L-Threonine [extracellular space] <=> L-Threonine [cytosol]
   Genes: ND

340. L-Threonine transport (TCM1089)
   L-Threonine [cytosol] <=> L-Threonine [mitochondrion]
   Genes: ND

341. Spermine transport (TCE1192)
   Spermine [extracellular space] => Spermine [cytosol]
   Genes: ND

342. Glyoxylate transport (TCM0183)
   Glyoxylate [cytosol] <=> Glyoxylate [mitochondrion]
   Genes: ND

343. taurocholic acid transport (TCE0795)
   taurocholic acid [extracellular space] <=> taurocholic acid [cytosol]
   Genes: ND

344. D-Alanine transport (TCE0797)
   D-Alanine [extracellular space] <=> D-Alanine [cytosol]
   Genes: ND

345. D-Ribose transport (TCE0392)
   D-Ribose [extracellular space] <=> D-Ribose [cytosol]
   Genes: ND

346. D-Erythrose 4-phosphate transport (TCM1102)
   D-Erythrose 4-phosphate [cytosol] <=> D-Erythrose 4-phosphate [mitochondrion]
   Genes: ND

347. CMP transport (TCM1101)
   CMP [cytosol] <=> CMP [mitochondrion]
   Genes: ND

348. Oxaloacetate transport (TCM1107)
   Oxaloacetate [cytosol] <=> Oxaloacetate [mitochondrion]
   Genes: ND

349. Dihydroneopterin transport (TCM1104)
   Dihydroneopterin [cytosol] <=> Dihydroneopterin [mitochondrion]
   Genes: ND

350. 4-Hydroxy-2-oxoglutarate transport (TCM1109)
   4-Hydroxy-2-oxoglutarate [cytosol] <=> 4-Hydroxy-2-oxoglutarate [mitochondrion]
   Genes: ND

351. Dopamine transport (TCE0395)
   Dopamine [extracellular space] <=> Dopamine [cytosol]
   Genes: ND

352. retinoyl glucuronide transport (TCE0437)
   retinoyl glucuronide [cytosol] => retinoyl glucuronide [extracellular space]
   Genes: ND

353. arachidonic acid transport (TCE0352)
   arachidonic acid [extracellular space] <=> arachidonic acid [cytosol]
   Genes: ND

354. Uridine transport (TCE0453)
   Uridine [extracellular space] <=> Uridine [cytosol]
   Genes: ND

355. Uridine transport (TCM0189)
   Uridine [cytosol] <=> Uridine [mitochondrion]
   Genes: ND

356. Pyridoxal transport (TCE0450)
   Pyridoxal [extracellular space] <=> Pyridoxal [cytosol]
   Genes: ND

357. Sphingosine 1-phosphate transport (TCE0358)
   Sphingosine 1-phosphate [cytosol] <=> Sphingosine 1-phosphate [extracellular space]
   Genes: ND

358. L-Arabinose transport (TCE1309)
   L-Arabinose [extracellular space] <=> L-Arabinose [cytosol]
   Genes: ND

359. L-Leucine transport (TCE0531)
   L-Leucine [extracellular space] <=> L-Leucine [cytosol]
   Genes: ND

360. L-Leucine transport (TCM0117)
   L-Leucine [cytosol] <=> L-Leucine [mitochondrion]
   Genes: ND

361. 5-Methyltetrahydrofolate transport (TCE0533)
   5-Methyltetrahydrofolate [extracellular space] <=> 5-Methyltetrahydrofolate [cytosol]
   Genes: ND

362. 5-Methyltetrahydrofolate transport (TCM1035)
   5-Methyltetrahydrofolate [cytosol] <=> 5-Methyltetrahydrofolate [mitochondrion]
   Genes: ND

363. trans-4-Hydroxy-L-proline transport (TCM1078)
   trans-4-Hydroxy-L-proline [cytosol] <=> trans-4-Hydroxy-L-proline [mitochondrion]
   Genes: ND

364. Spermidine transport (TCE1170)
   Spermidine [extracellular space] => Spermidine [cytosol]
   Genes: ND

365. Dihydroxyacetone phosphate transport (TCM1077)
   Dihydroxyacetone phosphate [mitochondrion] => Dihydroxyacetone phosphate [cytosol]
   Genes: ND

366. L-Arabinitol transport (TCE1179)
   L-Arabinitol [extracellular space] <=> L-Arabinitol [cytosol]
   Genes: ND

367. 4-Methyl-2-oxopentanoate transport (TCM0170)
   4-Methyl-2-oxopentanoate [cytosol] => 4-Methyl-2-oxopentanoate [mitochondrion]
   Genes: ND

368. heptaglutamyl folate (THF) transport (TCM0174)
   heptaglutamyl folate (THF) [mitochondrion] => heptaglutamyl folate (THF) [cytosol]
   Genes: ND

369. Protoheme transport (TCM0176)
   Protoheme [mitochondrion] <=> Protoheme [cytosol]
   Genes: ND

370. L-3-Amino-isobutanoate transport (TCM0177)
   L-3-Amino-isobutanoate [mitochondrion] => L-3-Amino-isobutanoate [cytosol]
   Genes: ND

371. L-3-Amino-isobutanoate transport (TCE0475)
   L-3-Amino-isobutanoate [cytosol] => L-3-Amino-isobutanoate [extracellular space]
   Genes: ND

372. cAMP transport (TCE0743)
   ATP [cytosol] + H2O [cytosol] + cAMP [cytosol] => ADP [cytosol] + H+ [cytosol] + Phosphate [cytosol] + cAMP [extracellular space]
   Genes: ND

373. Deoxyribose transport (TCE0745)
   Deoxyribose [extracellular space] <=> Deoxyribose [cytosol]
   Genes: ND

374. Coenzyme A transport (TCM0077)
   Coenzyme A [cytosol] <=> Coenzyme A [mitochondrion]
   Genes: ND

375. Acetylcholine transport (TCE0587)
   2 ATP [cytosol] + 2 H2O [cytosol] + 3 Acetylcholine [cytosol] => 2 ADP [cytosol] + 2 H+ [cytosol] + 2 Phosphate [cytosol] + 3 Acetylcholine [extracellular space]
   Genes: ND

376. sphingosylphosphorylcholine  transport (TCE0586)
   sphingosylphosphorylcholine [cytosol] <=> sphingosylphosphorylcholine [extracellular space]
   Genes: ND

377. Superoxide anion transport (TCE0627)
   Superoxide anion [cytosol] <=> Superoxide anion [extracellular space]
   Genes: ND

378. H2O transport (TCE1312)
   H2O [extracellular space] <=> H2O [cytosol]
   Genes: ND

379. Acetate transport (TCE1311)
   Acetate [extracellular space] <=> Acetate [cytosol]
   Genes: ND

380. Acetate transport (TCM0190)
   Acetate [cytosol] <=> Acetate [mitochondrion]
   Genes: ND

381. CO2 transport (TCE1310)
   CO2 [extracellular space] <=> CO2 [cytosol]
   Genes: ND

382. myo-Inositol transport (TCE0389)
   myo-Inositol [extracellular space] <=> myo-Inositol [cytosol]
   Genes: ND

383. L-Ascorbate transport (TCE0694)
   L-Ascorbate [extracellular space] <=> L-Ascorbate [cytosol]
   Genes: ND

384. beta-Alanine transport (TCE0697)
   ATP [cytosol] + H2O [cytosol] + 3 beta-Alanine [cytosol] => ADP [cytosol] + H+ [cytosol] + Phosphate [cytosol] + 3 beta-Alanine [extracellular space]
   Genes: ND

385. Phosphatidylserine (bacteria) transport (TCE0699)
   ATP [cytosol] + H2O [cytosol] + Phosphatidylserine (bacteria) [extracellular space] => ADP [cytosol] + H+ [cytosol] + Phosphate [cytosol] + Phosphatidylserine (bacteria) [cytosol]
   Genes: ND

386. Phosphatidylserine (bacteria) transport (TCM0124)
   ATP [cytosol] + H2O [cytosol] + Phosphatidylserine (bacteria) [cytosol] => ADP [cytosol] + H+ [cytosol] + Phosphate [cytosol] + Phosphatidylserine (bacteria) [mitochondrion]
   Genes: ND

387. Phosphatidylserine (bacteria) transport (TCM2006)
   Phosphatidylserine (bacteria) [cytosol] <=> Phosphatidylserine (bacteria) [mitochondrion]
   Genes: ND

388. Phosphatidylserine transport (TCE2005)
   ATP [cytosol] + H2O [cytosol] + Phosphatidylserine [extracellular space] => ADP [cytosol] + H+ [cytosol] + Phosphate [cytosol] + Phosphatidylserine [cytosol]
   Genes: ND

389. Phosphatidylserine transport (TCM2002)
   ATP [cytosol] + H2O [cytosol] + Phosphatidylserine [cytosol] => ADP [cytosol] + H+ [cytosol] + Phosphate [cytosol] + Phosphatidylserine [mitochondrion]
   Genes: ND

390. Phosphatidylserine transport (TCM1036)
   Phosphatidylserine [cytosol] <=> Phosphatidylserine [mitochondrion]
   Genes: ND

391. 27-Hydroxycholesterol transport (TCM0316)
   27-Hydroxycholesterol [cytosol] <=> 27-Hydroxycholesterol [mitochondrion]
   Genes: ND

392. 7alpha,12alpha-Dihydroxycholest-4-en-3-one transport (TCM0317)
   7alpha,12alpha-Dihydroxycholest-4-en-3-one [mitochondrion] <=> 7alpha,12alpha-Dihydroxycholest-4-en-3-one [cytosol]
   Genes: ND

393. 4-Hydroxybenzoate transport (TCM1033)
   4-Hydroxybenzoate [cytosol] <=> 4-Hydroxybenzoate [mitochondrion]
   Genes: ND

394. Ammonium transport (TCM1031)
   Ammonium [cytosol] <=> Ammonium [mitochondrion]
   Genes: ND

395. 3-(4-Hydroxyphenyl)pyruvate transport (TCM1037)
   3-(4-Hydroxyphenyl)pyruvate [cytosol] <=> 3-(4-Hydroxyphenyl)pyruvate [mitochondrion]
   Genes: ND

396. 3-Methyl-2-oxobutanoate transport (TCM1034)
   3-Methyl-2-oxobutanoate [cytosol] <=> 3-Methyl-2-oxobutanoate [mitochondrion]
   Genes: ND

397. Pantetheine 4'-phosphate transport (TCM1039)
   Pantetheine 4-phosphate [cytosol] <=> Pantetheine 4-phosphate [mitochondrion]
   Genes: ND

398. androsterone glucuronide transport (TCE0401)
   ATP [cytosol] + H2O [cytosol] + androsterone glucuronide [cytosol] => ADP [cytosol] + H+ [cytosol] + Phosphate [cytosol] + androsterone glucuronide [extracellular space]
   Genes: ND

399. Adenosine 3',5'-bisphosphate transport (TCE1133)
   Adenosine 3,5-bisphosphate [extracellular space] <=> Adenosine 3,5-bisphosphate [cytosol]
   Genes: ND

400. Adenosine 3',5'-bisphosphate transport (TCM1095)
   Adenosine 3,5-bisphosphate [cytosol] <=> Adenosine 3,5-bisphosphate [mitochondrion]
   Genes: ND

401. Mixed transport (TCE1132)
   ATP [cytosol] + H2O [cytosol] => ADP [cytosol] + Phosphate [cytosol] + H+ [extracellular space]
   Genes: ND

402. Melibiose transport (TCE1130)
   Melibiose [extracellular space] => Melibiose [cytosol]
   Genes: ND

403. L-Serine transport (TCE1137)
   L-Serine [extracellular space] <=> L-Serine [cytosol]
   Genes: ND

404. L-Serine transport (TCM1085)
   L-Serine [cytosol] <=> L-Serine [mitochondrion]
   Genes: ND

405. Methylglyoxal transport (TCE0660)
   Methylglyoxal [cytosol] => Methylglyoxal [extracellular space]
   Genes: ND

406. Sodium transport (TCE0662)
   Sodium [extracellular space] <=> Sodium [cytosol]
   Genes: ND

407. Quinolinate transport (TCM1042)
   Quinolinate [cytosol] <=> Quinolinate [mitochondrion]
   Genes: ND

408. L-Tryptophan transport (TCE0542)
   L-Tryptophan [extracellular space] <=> L-Tryptophan [cytosol]
   Genes: ND

409. L-Tryptophan transport (TCM1051)
   L-Tryptophan [cytosol] <=> L-Tryptophan [mitochondrion]
   Genes: ND

410. Hypoxanthine transport (TCE0544)
   Hypoxanthine [extracellular space] <=> Hypoxanthine [cytosol]
   Genes: ND

411. Phosphatidylcholine transport (TCM0108)
   ATP [cytosol] + H2O [cytosol] + Phosphatidylcholine [mitochondrion] => ADP [cytosol] + H+ [cytosol] + Phosphate [cytosol] + Phosphatidylcholine [cytosol]
   Genes: ND

412. Phosphatidylcholine transport (TCE0560)
   ATP [cytosol] + H2O [cytosol] + Phosphatidylcholine [cytosol] <=> ADP [cytosol] + H+ [cytosol] + Phosphate [cytosol] + Phosphatidylcholine [extracellular space]
   Genes: ND

413. 4-Aminobutanoate transport (TCE0719)
   4-Aminobutanoate [extracellular space] <=> 4-Aminobutanoate [cytosol]
   Genes: ND

414. 4-Aminobutanoate transport (TCM1286)
   4-Aminobutanoate [cytosol] <=> 4-Aminobutanoate [mitochondrion]
   Genes: ND

415. D-Lactate transport (TCE0716)
   D-Lactate [extracellular space] <=> D-Lactate [cytosol]
   Genes: ND

416. D-Lactate transport (TCM1279)
   D-Lactate [cytosol] <=> D-Lactate [mitochondrion]
   Genes: ND

417. 3,4-Dihydroxy-L-phenylalanine transport (TCE0710)
   3,4-Dihydroxy-L-phenylalanine [extracellular space] <=> 3,4-Dihydroxy-L-phenylalanine [cytosol]
   Genes: ND

418. 4-Hydroxyphenylacetate transport (TCE0712)
   4-Hydroxyphenylacetate [cytosol] <=> 4-Hydroxyphenylacetate [extracellular space]
   Genes: ND

419. Pyridoxamine transport (TCE0713)
   Pyridoxamine [extracellular space] <=> Pyridoxamine [cytosol]
   Genes: ND

420. (S)-3-Hydroxybutanoate transport (TCE0670)
   (S)-3-Hydroxybutanoate [extracellular space] <=> (S)-3-Hydroxybutanoate [cytosol]
   Genes: ND

421. (S)-3-Hydroxybutanoate transport (TCM0224)
   (S)-3-Hydroxybutanoate [cytosol] <=> (S)-3-Hydroxybutanoate [mitochondrion]
   Genes: ND

422. Na+/K+ exchanging ATPase (TCE5019)
   ATP [cytosol] + H2O [cytosol] + 2 potassium [extracellular space] + 3 Sodium [cytosol] => ADP [cytosol] + H+ [cytosol] + Phosphate [cytosol] + 2 potassium [cytosol] + 3 Sodium [extracellular space]
   Genes: (B0365.3 or C01G12.8 or cF27C1.7 or cC34E10.6 or Y105E8A.12) and (C17E4.9 or C43F9.6 or F55F3.3)

423. potassium and Sodium and D-Aspartate transport (TCE0750)
   potassium [cytosol] + 3 Sodium [extracellular space] + D-Aspartate [extracellular space] => D-Aspartate [cytosol] + potassium [extracellular space] + 3 Sodium [cytosol]
   Genes: ND

424. potassium transport (TCE1143)
   potassium [extracellular space] <=> potassium [cytosol]
   Genes: ND

425. chloride uptake with hydroxide exchange (TCE5501)
   2 Chloride [extracellular space] + hydroxide ion [cytosol] => 2 Chloride [cytosol] + hydroxide ion [extracellular space]
   Genes: ND

426. Sulfate and Chloride transport (TCE0611)
   Chloride [cytosol] + 2 Sulfate [extracellular space] => 2 Sulfate [cytosol] + Chloride [extracellular space]
   Genes: ND

427. Bicarbonate and Chloride transport (TCE0602)
   Bicarbonate [extracellular space] + Chloride [cytosol] <=> Bicarbonate [cytosol] + Chloride [extracellular space]
   Genes: ND

428. Bicarbonate and Chloride transport (TCE0342)
   2 Bicarbonate [cytosol] + Chloride [extracellular space] => 2 Bicarbonate [extracellular space] + Chloride [cytosol]
   Genes: ND

429. Bilirubin beta-diglucuronide and Bicarbonate transport (TCE0658)
   Bicarbonate [cytosol] + Bilirubin beta-diglucuronide [extracellular space] <=> Bicarbonate [extracellular space] + Bilirubin beta-diglucuronide [cytosol]
   Genes: ND

430. Bicarbonate and Prostaglandin D2 transport (TCE0729)
   Bicarbonate [cytosol] + Prostaglandin D2 [extracellular space] <=> Prostaglandin D2 [cytosol] + Bicarbonate [extracellular space]
   Genes: ND

431. Bicarbonate and Cholate transport (TCE0785)
   Bicarbonate [cytosol] + Cholate [extracellular space] <=> Cholate [cytosol] + Bicarbonate [extracellular space]
   Genes: ND

432. Cholate transport (TCE0707)
   ATP [cytosol] + H2O [cytosol] + Cholate [cytosol] => ADP [cytosol] + H+ [cytosol] + Phosphate [cytosol] + Cholate [extracellular space]
   Genes: ND

433. Sodium and Cholate transport (TCE0399)
   2 Sodium [extracellular space] + Cholate [extracellular space] => Cholate [cytosol] + 2 Sodium [cytosol]
   Genes: ND

434. Bicarbonate and Bilirubin transport (TCE0536)
   Bicarbonate [cytosol] + Bilirubin [extracellular space] <=> Bicarbonate [extracellular space] + Bilirubin [cytosol]
   Genes: ND

435. Bicarbonate and Chloride transport (TCE0457)
   Bicarbonate [cytosol] + 2 Chloride [extracellular space] => Bicarbonate [extracellular space] + 2 Chloride [cytosol]
   Genes: ND

436. Iodide and Chloride transport (TCE0459)
   2 Iodide [cytosol] + Chloride [extracellular space] => Chloride [cytosol] + 2 Iodide [extracellular space]
   Genes: ND

437. iodide transport (TCE5502)
   Iodide [extracellular space] <=> Iodide [cytosol]
   Genes: ND

438. 2-Oxobutanoate transport (mitochondria/cytosol) (TCM5058)
   2-Oxobutanoate [mitochondrion] => 2-Oxobutanoate [cytosol]
   Genes: ND

439. 2-Oxobutanoate transport (cytosol/mitochondria) (TCM5059)
   2-Oxobutanoate [cytosol] => 2-Oxobutanoate [mitochondrion]
   Genes: ND

440. cholesterol uptake (TCE5086)
   Cholesterol [extracellular space] => Cholesterol [cytosol]
   Genes: ZK721.1

441. Cholesterol transport (TCM0151)
   Cholesterol [cytosol] <=> Cholesterol [mitochondrion]
   Genes: ND

442. Cholesterol transport (TCE0384)
   ATP [cytosol] + H2O [cytosol] + Cholesterol [cytosol] => ADP [cytosol] + H+ [cytosol] + Phosphate [cytosol] + Cholesterol [extracellular space]
   Genes: ND